One subsystem of AGORA2 Salmonella enterica subsp enterica serovar Agona str 64 H 00, a genome-scale metabolic model of Salmonella enterica subsp enterica serovar Agona str 64 H 00, version 2.01: 9 reactions and 16 genes.

1. 2-Dehydro-3-deoxy-L-arabinonate hydro-lyase, EC 4.2.1.43
   2-Dehydro-3-deoxy-L-pentonate -> 2,5-Dioxopentanoate + H2O  (cytosol)
   Genes: SA64_RS20620 or WP_000048160.1

2. L-ascorbate 6-phosphate lactonase, EC 3.1.1.-
   L-ascorbate-6-phosphate + H2O -> 3-keto-L-gulonate-6-phosphate + H+  (cytosol)
   Genes: SA64_RS27345

3. galactarate dehydratase, EC 4.2.1.42
   D-Galactarate -> 5-Dehydro-4-deoxy-D-glucarate + H2O  (cytosol)
   Genes: (WP_000739136.1 or SA64_RS15300) or (WP_000822143.1 or SA64_RS24975 or WP_000697849.1 or SA64_RS20680)

4. 5-Dehydro-4-deoxy-D-glucarate hydro-lyase (decarboxylating), irreversible
   5-Dehydro-4-deoxy-D-glucarate + H+ -> 2,5-Dioxopentanoate + CO2 + H2O  (cytosol)
   Genes: WP_000565903.1

5. 5-dehydro-4-deoxyglucarate aldolase, EC 4.1.2.20
   5-Dehydro-4-deoxy-D-glucarate -> 2-Hydroxy-3-oxopropanoate + Pyruvate  (cytosol)
   Genes: SA64_RS15305

6. 2-dehydro-3-deoxyglucarate aldolase (EC 4.1.2.20)
   2-Hydroxy-3-oxopropanoate + Pyruvate <-> 2-Dehydro-3-deoxy-D-glucarate  (cytosol)
   Genes: SA64_RS15305

7. glucarate dehydratase, EC 4.2.1.40
   D-glucarate(2-) -> 5-Dehydro-4-deoxy-D-glucarate + H2O  (cytosol)
   Genes: (WP_071591117.1 or WP_000107112.1 or SA64_RS08210) or WP_000282953.1

8. D-glucarate hydro-lyase, EC 4.2.1.40
   D-glucarate(2-) -> 2-Dehydro-3-deoxy-D-glucarate + H2O  (cytosol)
   Genes: (SA64_RS08210 or WP_000107112.1 or WP_071591117.1) or WP_000282953.1

9. L-Gulono-1,4-lactone lactonohydrolase
   L-gulono-1,4-lactone + H2O <-> L-gulonate + H+  (cytosol)
   Genes: WP_000560527.1

Genes: SA64_RS20620, WP_000048160.1, SA64_RS15305, SA64_RS27345, WP_000565903.1, WP_000739136.1, SA64_RS15300, WP_000822143.1, SA64_RS24975, WP_000697849.1, SA64_RS20680, WP_071591117.1, WP_000107112.1, SA64_RS08210, WP_000282953.1, WP_000560527.1

Subsystem: Ascorbate and aldarate metabolism